One subsystem of AGORA2 Porphyromonas gingivalis W83, a genome-scale metabolic model of Porphyromonas gingivalis W83, version 2.01: 6 reactions and 6 genes.
Reactions are grouped by the subsystem they have in other AGORA2 strains.

1. Alanine Racemase, EC 5.1.1.1
   L-alanine ⇌ D-alanine  (cytoplasm)
   Genes: 242619.8.1014.peg
   Rhea 20252; KEGG R00401; MetaNetX MNXR95693

2. D-alanine--D-alanine ligase (EC 6.3.2.4)
   2 D-alanine + ATP → ADP + D-Alanyl-D-alanine + H+ + phosphate  (cytoplasm)
   Genes: 242619.13.peg.712
   MetaNetX MNXR614

3. L-Asparagine Amidohydrolase / Cyanoamino Acid Metabolism / Nitrogen Metabolism Ec:3.5.1.1 Ec:3.5.1.38
   L-asparagine + H2O → L-aspartate + Ammonium  (cytoplasm)
   Genes: 242619.8.1976_16.peg
   MetaNetX MNXR81754

4. Argininosuccinate Synthase, EC 6.3.4.5
   L-aspartate + ATP + L-citrulline → AMP + N(omega)-(L-Arginino)succinate + H+ + Diphosphate  (cytoplasm)
   Genes: 242619.8.peg.
   Rhea 10935; KEGG R01954; MetaNetX MNXR95949

5. Argininosuccinate Lyase, EC 4.3.2.1
   N(omega)-(L-Arginino)succinate ⇌ L-arginine + Fumarate  (cytoplasm)
   Genes: 242619.8.1041_25.peg
   Rhea 24023; KEGG R01086; MetaNetX MNXR95948

6. L-aspartase, EC 4.3.1.1
   L-aspartate → Fumarate + Ammonium  (cytoplasm)
   Genes: 242619.13.peg.1717
   Rhea 16604; KEGG R00490; MetaNetX MNXR96099

Genes: 242619.13.peg.712, 242619.8.1014.peg, 242619.8.1041_25.peg, 242619.8.peg., 242619.13.peg.1717, 242619.8.1976_16.peg

Subsystem: Alanine and aspartate metabolism